SR_LR_Cellulose (itsamit/BovineGut): genome-scale metabolic model of an organism or community that the file does not name
File SR_LR_Cellulose.sbml in the GitHub repository itsamit/BovineGut.

The model has 2350 reactions, 2430 metabolites and 1067 genes. Metabolites by compartment: c0sr 1149, c0lr 1079, extracellular space 197, cytosol 5.
The model file names no subsystems; reactions are grouped by the subsystem or pathway that their identifiers have in BiGG, VMH, KEGG or MetaCyc, so a group may be only a fragment of its pathway.

Subsystems (reactions, genes):
- Reactions with no subsystem: 724, 411
- Transport: 168, 127
- Exchange and demand reactions: 104, 0
- Purine metabolism: 101, 71
- Pyrimidine metabolism: 81, 64
- Fatty acid biosynthesis: 76, 9
- Porphyrin and chlorophyll metabolism: 55, 17
- Glycolysis / Gluconeogenesis: 43, 48
- Arginine and proline metabolism: 41, 28
- Glycine, serine and threonine metabolism: 39, 41
- Cysteine and methionine metabolism: 37, 31
- Phenylalanine, tyrosine and tryptophan biosynthesis: 35, 31
- Amino sugar and nucleotide sugar metabolism: 33, 37
- Alanine, aspartate and glutamate metabolism: 33, 37
- Galactose metabolism: 31, 32
- Nicotinate and nicotinamide metabolism: 27, 26
- Histidine metabolism: 26, 27
- Pentose phosphate pathway: 25, 28
- Pantothenate and CoA biosynthesis: 22, 13
- Valine, leucine and isoleucine biosynthesis: 22, 5
- Pentose and glucuronate interconversions: 21, 24
- Terpenoid backbone biosynthesis: 21, 17
- Lysine biosynthesis: 20, 9
- Starch and sucrose metabolism: 19, 17
- Lipopolysaccharide biosynthesis: 19, 15
- One carbon pool by folate: 19, 12
- Vitamin B6 metabolism: 16, 11
- Folate biosynthesis: 15, 11
- Propanoate metabolism: 15, 16
- Glycerophospholipid metabolism: 15, 15
- Fructose and mannose metabolism: 15, 18
- Naphthalene degradation: 14, 6
- Ubiquinone and other terpenoid-quinone biosynthesis: 14, 9
- Peptidoglycan biosynthesis: 13, 9
- Citrate cycle (TCA cycle): 13, 7
- Pyruvate metabolism: 13, 17
- Streptomycin biosynthesis: 12, 14
- Primary bile acid biosynthesis: 12, 15
- Thiamine metabolism: 12, 10
- Anthocyanin biosynthesis: 12, 2
- Glyoxylate and dicarboxylate metabolism: 12, 13
- Riboflavin metabolism: 11, 6
- Glutathione metabolism: 11, 7
- beta-Alanine metabolism: 10, 10
- Valine, leucine and isoleucine degradation: 10, 5
- Atrazine degradation: 8, 6
- Methane metabolism: 7, 12
- Phenylalanine metabolism: 7, 10
- D-Glutamine and D-glutamate metabolism: 7, 6
- Carbon fixation in photosynthetic organisms: 7, 8
- Sphingolipid metabolism: 6, 5
- Lysine degradation: 6, 5
- Geraniol degradation: 6, 2
- Inositol phosphate metabolism: 6, 5
- Drug metabolism - cytochrome P450: 6, 4
- Tryptophan metabolism: 6, 4
- Glycerolipid metabolism: 6, 9
- Limonene and pinene degradation: 5, 3
- Ascorbate and aldarate metabolism: 5, 6
- Benzoate degradation: 5, 4
- Fatty acid elongation: 5, 1
- Aminobenzoate degradation: 5, 5
- Polycyclic aromatic hydrocarbon degradation: 5, 3
- Chloroalkane and chloroalkene degradation: 5, 5
- Nitrogen metabolism: 5, 4
- Retinol metabolism: 5, 5
- Taurine and hypotaurine metabolism: 4, 6
- Phenylpropanoid biosynthesis: 4, 1
- Ether lipid metabolism: 4, 2
- Tyrosine metabolism: 4, 5
- Butanoate metabolism: 4, 5
- Fatty Acid Degradation: 4, 5
- D-Alanine metabolism: 4, 3
- Glycosphingolipid biosynthesis - ganglio series: 4, 5
- Drug metabolism - other enzymes: 4, 4
- Phosphonate and phosphinate metabolism: 3, 3
- Cyanoamino acid metabolism: 3, 5
- superpathway of chorismate metabolism: 3, 2
- superpathway of purines degradation in plants: 2, 2
- glycerol-3-phosphate to cytochrome bo oxidase electron transfer: 2, 2
- (aminomethyl)phosphonate degradation: 2, 2
- Selenocompound metabolism: 2, 2
- poly(ribitol phosphate) wall teichoic acid biosynthesis I (B. subtilis): 2, 2
- Sulfur metabolism: 2, 2
- fructan biosynthesis: 2, 3
- glycerol degradation I: 2, 3
- citrate lyase activation: 2, 2
- Clavulanic acid biosynthesis: 2, 3
- Arachidonic acid metabolism: 2, 1
- rubber biosynthesis: 2, 2
- Lipid A-core biosynthesis (E. coli K-12): 2, 3
- sophoraflavanone G biosynthesis: 2, 2
- glycerol degradation V: 2, 10
- heterolactic fermentation: 2, 2
- ATP biosynthesis: 2, 10
- adenosylcobalamin biosynthesis II (aerobic): 2, 1
- aerobic respiration I (cytochrome c): 2, 6
- Xylene degradation: 2, 1
- lactose degradation II: 2, 3
- Metabolism of xenobiotics by cytochrome P450: 2, 4
- Zeatin biosynthesis: 2, 1
- long-chain fatty acid activation: 2, 1
- L-lysine biosynthesis V: 2, 2
- Sesquiterpenoid and triterpenoid biosynthesis: 2, 2
- Styrene degradation: 2, 2
- sedoheptulose bisphosphate bypass: 2, 5
- 2'-deoxymugineic acid phytosiderophore biosynthesis: 2, 2
- L-isoleucine degradation I: 2, 0
- L-leucine degradation I: 2, 0
- superpathway of branched chain amino acid biosynthesis: 2, 0
- Steroid biosynthesis: 2, 1
- Carotenoid biosynthesis: 2, 5
- superpathway of (Kdo)2-lipid A biosynthesis: 1, 1
- Ethylbenzene degradation: 1, 1
- 2-deoxy-D-glucose 6-phosphate degradation: 1, 1
- 1,3-propanediol biosynthesis (engineered): 1, 3
- DDT degradation: 1, 1
- galactitol degradation: 1, 2
- superpathway of phospholipid biosynthesis II (plants): 1, 1
- Biotin metabolism: 1, 1
- Dioxin degradation: 1, 1
- ophiobolin F biosynthesis: 1, 2
- Carbon fixation pathways in prokaryotes: 1, 5
- L-cysteine degradation III: 1, 1
- Monoterpenoid biosynthesis: 1, 1
- Biosynthesis of siderophore group nonribosomal peptides: 1, 2
- S-adenosyl-L-methionine cycle I: 1, 1
- pyruvate fermentation to opines: 1, 1
- L-proline biosynthesis II (from arginine): 1, 1
- Synthesis and degradation of ketone bodies: 1, 1
- succinoglycan biosynthesis: 1, 1
- Caprolactam degradation: 1, 1
- superpathway of methylglyoxal degradation: 1, 1
- dibenzothiophene desulfurization: 1, 1
- C5-Branched dibasic acid metabolism: 1, 1
- pentose phosphate pathway (oxidative branch) I: 1, 1
- superpathway of pentose and pentitol degradation: 1, 1
- enterobacterial common antigen biosynthesis: 1, 0
- Tropane, piperidine and pyridine alkaloid biosynthesis: 1, 0

Biomass reaction GramNegativeBiomass auto biomass: 0.0250106 Peptidoglycan polymer (n subunits) + 0.154519 L-Phenylalanine + 0.010648 Phosphatidylglycerol dioctadecanoyl + 0.00309647 FAD + Protein biosynthesis + 0.010648 phosphatidylethanolamine dioctadecanoyl + 0.010648 Diisoheptadecanoylphosphatidylglycerol + 0.285438 L-Lysine + 0.135407 GTP + 0.00309647 CoA + 0.00309647 Ca2+ + 0.0160207 dGTP + 0.00309647 Siroheme + 40.1102 ATP + 0.241799 L-Isoleucine + 0.00309647 NAD + 0.00309647 Pyridoxal phosphate + 0.010648 Isoheptadecanoylcardiolipin (B. subtilis) + 0.010648 Dianteisoheptadecanoylphosphatidylethanolamine + 0.211073 L-Threonine + 0.120677 L-Tyrosine + 0.246697 L-Arginine + 0.00309647 Mn2+ + 0.0908319 UTP + 0.00309647 ACP + 0.427934 L-Alanine + 0.00309647 Mg + 0.352233 L-Valine + 0.00309647 NADP + DNA replication + 0.375389 L-Leucine + 0.0792636 L-Histidine + 0.010648 Anteisoheptadecanoylcardiolipin (B. subtilis) + 0.00309647 Heme + 0.00309647 Cu2+ + 0.0160207 dCTP + 0.00309647 fe3 + RNA transcription + 0.00309647 Putrescine + 0.00309647 K+ + 0.010648 Diisoheptadecanoylphosphatidylethanolamine + 0.00309647 10-Formyltetrahydrofolate + 0.0472019 L-Tryptophan + 0.010648 Stearoylcardiolipin (B. subtilis) + 0.00309647 Co2+ + 0.0250106 core oligosaccharide lipid A + 0.00309647 Sulfate + 0.219088 L-Glutamine + 0.50987 Glycine + 0.0841036 CTP + 0.00309647 Riboflavin + 0.00309647 Zn2+ + 0.0250106 Bactoprenyl diphosphate + 0.0160207 dATP + 0.0160207 TTP + 0.00309647 5-Methyltetrahydrofolate + 0.184355 L-Proline + 0.00309647 GSH + 0.00309647 S-Adenosyl-L-methionine + 0.00309647 Calomide + 0.010648 Dianteisoheptadecanoylphosphatidylglycerol + 0.0761465 L-Cysteine + 0.00309647 Cl- => Biomass + 0.00309647 Dimethylbenzimidazole + 0.00309647 apo-ACP + 39.9969 Phosphate + 0.0250106 Peptidoglycan polymer (n-1 subunits) + 0.00309647 Cobinamide + 40 H+ + 40 ADP

Biomass reaction GramPositiveBiomass auto biomass: 0.00793966 Co2+ + 0.00793966 Sulfate + 0.00180606 glycerol teichoic acid (n=45), linked, unsubstituted + 0.00180606 tcam + 0.261005 L-Glutamine + 0.0134367 TTP + DNA replication + 0.0424026 GTP + 0.00858713 Stearoylcardiolipin (B. subtilis) + 0.0819482 L-Histidine + 0.00858713 phosphatidylethanolamine dioctadecanoyl + 0.00858713 Dianteisoheptadecanoylphosphatidylethanolamine + 0.0134367 dCTP + 0.00180606 Stearoyllipoteichoic acid (n=24), linked, N-acetyl-D-glucosamine + 0.148326 L-Asparagine + 0.00858713 Diisoheptadecanoylphosphatidylglycerol + 0.00180606 Isoheptadecanoyllipoteichoic acid (n=24), linked, D-alanine substituted + 0.00858713 Isoheptadecanoylcardiolipin (B. subtilis) + 0.0261242 CTP + 0.00180606 Peptidoglycan polymer (n subunits) + 0.00793966 Cl- + 0.0134367 dGTP + 0.186842 L-Threonine + 0.00793966 Zn2+ + 0.00180606 Anteisoheptadecanoyllipoteichoic acid (n=24), linked, unsubstituted + 0.00180606 Anteisoheptadecanoyllipoteichoic acid (n=24), linked, D-alanine substituted + 0.00793966 5-Methyltetrahydrofolate + 0.0282247 UTP + 0.00180606 Bactoprenyl diphosphate + 0.00858713 Diisoheptadecanoylphosphatidylethanolamine + 0.00180606 Anteisoheptadecanoyllipoteichoic acid (n=24), linked, N-acetyl-D-glucosamine + 0.00180606 Anteisoheptadecanoyllipoteichoic acid (n=24), linked, glucose substituted + 0.00793966 Mn2+ + 0.00180606 Stearoyllipoteichoic acid (n=24), linked, D-alanine substituted + 0.00793966 Mg + 0.00793966 Putrescine + 0.00793966 NADP + 41.2914 ATP + 0.00180606 glycerol teichoic acid (n=45), linked, glucose substituted + 0.00180606 Isoheptadecanoyllipoteichoic acid (n=24), linked, N-acetyl-D-glucosamine + 0.00180606 Isoheptadecanoyllipoteichoic acid (n=24), linked, glucose substituted + 0.0134367 dATP + 0.00858713 Anteisoheptadecanoylcardiolipin (B. subtilis) + 0.00793966 ACP + 0.00180606 Stearoyllipoteichoic acid (n=24), linked, glucose substituted + 0.00793966 Siroheme + 0.161028 L-Proline + 0.00793966 NAD + 0.00793966 Pyridoxal phosphate + 0.00180606 glycerol teichoic acid (n=45), linked, D-ala substituted + RNA transcription + 0.00793966 S-Adenosyl-L-methionine + 0.00858713 Phosphatidylglycerol dioctadecanoyl + 0.00180606 Stearoyllipoteichoic acid (n=24), linked, unsubstituted + 0.193398 L-Arginine + 0.307716 L-Valine + 0.00793966 10-Formyltetrahydrofolate + 0.11104 L-Tyrosine + 0.00793966 Cu2+ + Protein biosynthesis + 0.00793966 GSH + 0.270429 L-Isoleucine + 0.00858713 Dianteisoheptadecanoylphosphatidylglycerol + 0.00793966 K+ + 0.00793966 Ca2+ + 0.00793966 Calomide + 0.00180606 Isoheptadecanoyllipoteichoic acid (n=24), linked, unsubstituted + 0.261005 L-Glutamate + 0.148326 L-Aspartate + 0.267561 L-Alanine + 0.433506 L-Serine + 0.647391 L-Lysine + 0.409331 Glycine + 0.34746 L-Leucine + 0.00793966 FAD + 0.00793966 CoA + 0.0544956 L-Tryptophan + 0.00793966 Heme + 0.056954 L-Cysteine + 44.354 H2O => Biomass + 0.00793966 apo-ACP + 0.00722423 Peptidoglycan polymer (n-1 subunits) + 0.184893 PPi + 0.00793966 Cobinamide + 0.00793966 Dimethylbenzimidazole + 41.257 ADP